One subsystem of Rectum.out.p_ctg.gfa.seq.fa.len.circular.fa.058 (ParkinsonLab/ChickenGIT_modeling), a genome-scale metabolic model of an organism or community that the file does not name: 3 reactions.

1. Acetate:CoA ligase (AMP-forming), EC 6.2.1.1
   ATP + CoA + Acetate → PPi + H+ + AMP + Acetyl-CoA  (cytosol)
   KEGG R00235; MetaNetX MNXR95413

2. ATP:acetate adenylyltransferase, EC 6.2.1.1
   ATP + Acetate → PPi + Acetyl adenylate  (cytosol)
   KEGG R00316; MetaNetX MNXR105307

3. acetyl adenylate:CoA acetyltransferase, EC 6.2.1.1
   CoA + Acetyl adenylate → H+ + AMP + Acetyl-CoA  (cytosol)
   KEGG R00236; MetaNetX MNXR105304

Subsystem: cis-genanyl-CoA degradation